peptidoglycan cross-bridge biosynthesis IV (Weissella viridescens) in an organism or community that the file does not name
Subsystem of L_lactis_NZ9000 (DriesClose/Validation-PaRMMoSaHN), a genome-scale metabolic model of an organism or community that the file does not name. It holds 4 reactions and 1 gene.

1. L-Alanyl-tRNA:UDP-N-acetylmuramoyl-L-alanyl-D-glutamyl-L-lysyl-D-, EC 2.3.2.10
   5 Glycyl-tRNA(Gly) + Undecaprenyl-diphospho-N-acetylmuramoyl-(N-acetylglucosamine)-L-alanyl-D-glutaminyl-L-lysyl-D-alanyl-D-alanine ⇌ 5 H+ + 5 tRNA(Gly) + Undecaprenyl-diphospho-N-acetylmuramoyl-(N-acetylglucosamine)-L- alanyl-D-glutaminyl-L-lysyl-(glycyl)5-D-alanyl-D-alanine  (cytosol)
   Genes: KDHFCO_12210

2. L-Alanyl-tRNA:UDP-N-acetylmuramoyl-L-alanyl-D-glutamyl-L-lysyl-D-, EC 2.3.2.10
   5 Glycyl-tRNA(Gly) + Undecaprenyl-diphospho-N-acetylmuramoyl-(N-acetylglucosamine)-L-alanyl-D-isoglutaminyl-L-lysyl-D-alanyl-D-alanine ⇌ 4 H+ + 5 tRNA(Gly) + Undecaprenyl-diphospho-N-acetylmuramoyl-(N-acetylglucosamine)-L- alanyl-D-isoglutaminyl-L-lysyl-(glycyl)5-D-alanyl-D-alanine  (cytosol)
   Genes: KDHFCO_12210

3. L-Alanyl-tRNA:UDP-N-acetylmuramoyl-L-alanyl-D-glutamyl-L-lysyl-D-, EC 2.3.2.10
   5 Glycyl-tRNA(Gly) + Undecaprenyl-diphospho-N-acetylmuramoyl-(N-acetylglucosamine)-L-alanyl-D-glutaminyl-meso-2,6-diaminopimeloyl-D-alanyl-D-alanine ⇌ 5 H+ + 5 tRNA(Gly) + Undecaprenyl-diphospho-N-acetylmuramoyl-(N-acetylglucosamine)-L- alanyl-D-glutaminyl-meso-2,6-diaminopimeloyl-(glycyl)5-D-alanyl-D- alanine  (cytosol)
   Genes: KDHFCO_12210

4. L-alanyl-tRNA:undecaprenyl-diphospho-N-acetylmuramoyl-(N-acetylglucosamine)-L-alanyl-gamma-D-glutamyl-L-lysyl-D-alanyl-D-alanine N6-alanyltransferase, EC 2.3.2.10
   2 H+ + Undecaprenyl-diphospho-N-acetylmuramoyl-(N-acetylglucosamine)-L-alanyl-gamma-D-glutamyl-L-lysyl-D-alanyl-D-alanine + L-Alanyl-tRNA ⇌ tRNA(Ala) + Undecaprenyl-diphospho-N-acetylmuramoyl-(N-acetylglucosamine)-L-alanyl-gamma-D-glutamyl-L-lysyl-(L-alanyl)-D-alanyl-D-alanine  (cytosol)
   Genes: KDHFCO_12210